A KEGG organism pathway
Organism: Pseudolactococcus piscium (Prokaryotes > Bacteria > Bacilli > Pseudolactococcus) (part 1 of 5)
Projected from a reference pathway through KEGG orthologs, so not all of it need apply to this organism.

Reaction sequence 1
1) Acetyl-[acyl-carrier protein] + Malonyl-[acyl-carrier protein] <=> Acetoacetyl-[acp]. Acetyl-[acyl-carrier protein] + Malonyl-[acyl-carrier protein] <=> Acetoacetyl-[acp] + CO2 + Acyl-carrier protein (R04355, EC 2.3.1.179). Catalysed by 3-oxoacyl-[acyl-carrier-protein] synthase II: fabF (LACPI_0834).
2) Acetoacetyl-[acp] <=> (3R)-3-Hydroxybutanoyl-[acyl-carrier protein]. (3R)-3-Hydroxybutanoyl-[acyl-carrier protein] + NADP+ <=> Acetoacetyl-[acp] + NADPH + H+ (R04533, EC 1.1.1.100). Catalysed by 3-oxoacyl-[acyl-carrier protein] reductase: fabG1 (LACPI_0833), LACPI_2065.
3) (3R)-3-Hydroxybutanoyl-[acyl-carrier protein] <=> But-2-enoyl-[acyl-carrier protein]. (3R)-3-Hydroxybutanoyl-[acyl-carrier protein] <=> But-2-enoyl-[acyl-carrier protein] + H2O (R04428, EC 4.2.1.59). Catalysed by 3-hydroxyacyl-[acyl-carrier-protein] dehydratase: fabZ (LACPI_0836).
4) But-2-enoyl-[acyl-carrier protein] <=> Butyryl-[acp]. Butyryl-[acp] + NAD+ <=> But-2-enoyl-[acyl-carrier protein] + NADH + H+ (R04429, EC 1.3.1.9). Catalysed by enoyl-[acyl-carrier protein] reductase II: LACPI_0831.
5) Butyryl-[acp] + Malonyl-[acyl-carrier protein] <=> 3-Oxohexanoyl-[acp]. Butyryl-[acp] + Malonyl-[acyl-carrier protein] <=> 3-Oxohexanoyl-[acp] + CO2 + Acyl-carrier protein (R04952, EC 2.3.1.179). Catalysed by 3-oxoacyl-[acyl-carrier-protein] synthase II: fabF.
6) 3-Oxohexanoyl-[acp] <=> (3R)-3-Hydroxyhexanoyl-[acyl-carrier protein]. (3R)-3-Hydroxyhexanoyl-[acyl-carrier protein] + NADP+ <=> 3-Oxohexanoyl-[acp] + NADPH + H+ (R04953, EC 1.1.1.100). Catalysed by 3-oxoacyl-[acyl-carrier protein] reductase: fabG1, LACPI_2065.
7) (3R)-3-Hydroxyhexanoyl-[acyl-carrier protein] <=> trans-Hex-2-enoyl-[acp]. (3R)-3-Hydroxyhexanoyl-[acyl-carrier protein] <=> trans-Hex-2-enoyl-[acp] + H2O (R04954, EC 4.2.1.59). Catalysed by 3-hydroxyacyl-[acyl-carrier-protein] dehydratase: fabZ.
8) trans-Hex-2-enoyl-[acp] <=> Hexanoyl-[acp]. Hexanoyl-[acp] + NAD+ <=> trans-Hex-2-enoyl-[acp] + NADH + H+ (R04955, EC 1.3.1.9). Catalysed by enoyl-[acyl-carrier protein] reductase II: LACPI_0831.
9) Hexanoyl-[acp] + Malonyl-[acyl-carrier protein] <=> 3-Oxooctanoyl-[acp]. Hexanoyl-[acp] + Malonyl-[acyl-carrier protein] <=> 3-Oxooctanoyl-[acp] + CO2 + Acyl-carrier protein (R04957, EC 2.3.1.179). Catalysed by 3-oxoacyl-[acyl-carrier-protein] synthase II: fabF.
10) 3-Oxooctanoyl-[acp] <=> (3R)-3-Hydroxyoctanoyl-[acyl-carrier protein]. (3R)-3-Hydroxyoctanoyl-[acyl-carrier protein] + NADP+ <=> 3-Oxooctanoyl-[acp] + NADPH + H+ (R04536, EC 1.1.1.100). Catalysed by 3-oxoacyl-[acyl-carrier protein] reductase: fabG1, LACPI_2065.
11) (3R)-3-Hydroxyoctanoyl-[acyl-carrier protein] <=> trans-Oct-2-enoyl-[acp]. (3R)-3-Hydroxyoctanoyl-[acyl-carrier protein] <=> trans-Oct-2-enoyl-[acp] + H2O (R04537, EC 4.2.1.59). Catalysed by 3-hydroxyacyl-[acyl-carrier-protein] dehydratase: fabZ.
12) trans-Oct-2-enoyl-[acp] <=> Octanoyl-[acp]. Octanoyl-[acp] + NAD+ <=> trans-Oct-2-enoyl-[acp] + NADH + H+ (R04958, EC 1.3.1.9). Catalysed by enoyl-[acyl-carrier protein] reductase II: LACPI_0831.
13) Octanoyl-[acp] + Malonyl-[acyl-carrier protein] <=> 3-Oxodecanoyl-[acp]. Octanoyl-[acp] + Malonyl-[acyl-carrier protein] <=> 3-Oxodecanoyl-[acp] + CO2 + Acyl-carrier protein (R04960, EC 2.3.1.179). Catalysed by 3-oxoacyl-[acyl-carrier-protein] synthase II: fabF.
14) 3-Oxodecanoyl-[acp] <=> (3R)-3-Hydroxydecanoyl-[acyl-carrier protein]. (3R)-3-Hydroxydecanoyl-[acyl-carrier protein] + NADP+ <=> 3-Oxodecanoyl-[acp] + NADPH (R04534, EC 1.1.1.100). Catalysed by 3-oxoacyl-[acyl-carrier protein] reductase: fabG1, LACPI_2065.
15) (3R)-3-Hydroxydecanoyl-[acyl-carrier protein] <=> trans-Dec-2-enoyl-[acp]. (3R)-3-Hydroxydecanoyl-[acyl-carrier protein] <=> trans-Dec-2-enoyl-[acp] + H2O (R04535, EC 4.2.1.59). Catalysed by 3-hydroxyacyl-[acyl-carrier-protein] dehydratase: fabZ.
16) trans-Dec-2-enoyl-[acp] <=> Decanoyl-[acp]. Decanoyl-[acp] + NAD+ <=> trans-Dec-2-enoyl-[acp] + NADH + H+ (R04961, EC 1.3.1.9). Catalysed by enoyl-[acyl-carrier protein] reductase II: LACPI_0831.
17) Decanoyl-[acp] + Malonyl-[acyl-carrier protein] <=> 3-Oxododecanoyl-[acp]. Decanoyl-[acp] + Malonyl-[acyl-carrier protein] <=> 3-Oxododecanoyl-[acp] + CO2 + Acyl-carrier protein (R04963, EC 2.3.1.179). Catalysed by 3-oxoacyl-[acyl-carrier-protein] synthase II: fabF.
18) 3-Oxododecanoyl-[acp] <=> (3R)-3-Hydroxydodecanoyl-[acyl-carrier protein]. (3R)-3-Hydroxydodecanoyl-[acyl-carrier protein] + NADP+ <=> 3-Oxododecanoyl-[acp] + NADPH + H+ (R04964, EC 1.1.1.100). Catalysed by 3-oxoacyl-[acyl-carrier protein] reductase: fabG1, LACPI_2065.
19) (3R)-3-Hydroxydodecanoyl-[acyl-carrier protein] <=> trans-Dodec-2-enoyl-[acp]. (3R)-3-Hydroxydodecanoyl-[acyl-carrier protein] <=> trans-Dodec-2-enoyl-[acp] + H2O (R04965, EC 4.2.1.59). Catalysed by 3-hydroxyacyl-[acyl-carrier-protein] dehydratase: fabZ.
20) trans-Dodec-2-enoyl-[acp] <=> Dodecanoyl-[acyl-carrier protein]. Dodecanoyl-[acyl-carrier protein] + NAD+ <=> trans-Dodec-2-enoyl-[acp] + NADH + H+ (R04724, EC 1.3.1.9). Catalysed by enoyl-[acyl-carrier protein] reductase II: LACPI_0831.
21) Dodecanoyl-[acyl-carrier protein] + Malonyl-[acyl-carrier protein] <=> 3-Oxotetradecanoyl-[acp]. Dodecanoyl-[acyl-carrier protein] + Malonyl-[acyl-carrier protein] <=> 3-Oxotetradecanoyl-[acp] + CO2 + Acyl-carrier protein (R04726, EC 2.3.1.179). Catalysed by 3-oxoacyl-[acyl-carrier-protein] synthase II: fabF.
22) 3-Oxotetradecanoyl-[acp] <=> (3R)-3-Hydroxytetradecanoyl-[acyl-carrier protein]. (3R)-3-Hydroxytetradecanoyl-[acyl-carrier protein] + NADP+ <=> 3-Oxotetradecanoyl-[acp] + NADPH + H+ (R04566, EC 1.1.1.100). Catalysed by 3-oxoacyl-[acyl-carrier protein] reductase: fabG1, LACPI_2065.
23) (3R)-3-Hydroxytetradecanoyl-[acyl-carrier protein] <=> trans-Tetradec-2-enoyl-[acp]. (3R)-3-Hydroxytetradecanoyl-[acyl-carrier protein] <=> trans-Tetradec-2-enoyl-[acp] + H2O (R04568, EC 4.2.1.59). Catalysed by 3-hydroxyacyl-[acyl-carrier-protein] dehydratase: fabZ.
24) trans-Tetradec-2-enoyl-[acp] <=> Tetradecanoyl-[acp]. Tetradecanoyl-[acp] + NAD+ <=> trans-Tetradec-2-enoyl-[acp] + NADH + H+ (R04966, EC 1.3.1.9). Catalysed by enoyl-[acyl-carrier protein] reductase II: LACPI_0831.
25) Tetradecanoyl-[acp] + Malonyl-[acyl-carrier protein] <=> 3-Oxohexadecanoyl-[acp]. Tetradecanoyl-[acp] + Malonyl-[acyl-carrier protein] <=> 3-Oxohexadecanoyl-[acp] + CO2 + Acyl-carrier protein (R04968, EC 2.3.1.179). Catalysed by 3-oxoacyl-[acyl-carrier-protein] synthase II: fabF.
26) 3-Oxohexadecanoyl-[acp] <=> (3R)-3-Hydroxypalmitoyl-[acyl-carrier protein]. (3R)-3-Hydroxypalmitoyl-[acyl-carrier protein] + NADP+ <=> 3-Oxohexadecanoyl-[acp] + NADPH + H+ (R04543, EC 1.1.1.100). Catalysed by 3-oxoacyl-[acyl-carrier protein] reductase: fabG1, LACPI_2065.
27) (3R)-3-Hydroxypalmitoyl-[acyl-carrier protein] <=> trans-Hexadec-2-enoyl-[acp]. (3R)-3-Hydroxypalmitoyl-[acyl-carrier protein] <=> trans-Hexadec-2-enoyl-[acp] + H2O (R04544, EC 4.2.1.59). Catalysed by 3-hydroxyacyl-[acyl-carrier-protein] dehydratase: fabZ.
28) trans-Hexadec-2-enoyl-[acp] <=> Hexadecanoyl-[acp]. Hexadecanoyl-[acp] + NAD+ <=> trans-Hexadec-2-enoyl-[acp] + NADH + H+ (R04969, EC 1.3.1.9). Catalysed by enoyl-[acyl-carrier protein] reductase II: LACPI_0831.

Reaction sequence 2 (genes listed for only part of it)
1) GTP <=> Formamidopyrimidine nucleoside triphosphate. GTP + H2O <=> Formamidopyrimidine nucleoside triphosphate (R00428, EC 3.5.4.16). Catalysed by GTP cyclohydrolase IA: folE (LACPI_2067).
2) Formamidopyrimidine nucleoside triphosphate <=> 2,5-Diaminopyrimidine nucleoside triphosphate. Formamidopyrimidine nucleoside triphosphate + H2O <=> 2,5-Diaminopyrimidine nucleoside triphosphate + Formate (R05046, EC 3.5.4.16). Catalysed by GTP cyclohydrolase IA: folE.
3) 2,5-Diaminopyrimidine nucleoside triphosphate <=> 2,5-Diamino-6-(5'-triphosphoryl-3',4'-trihydroxy-2'-oxopentyl)-amino-4-oxopyrimidine (R05048, EC 3.5.4.16). Catalysed by GTP cyclohydrolase IA: folE.
4) 2,5-Diamino-6-(5'-triphosphoryl-3',4'-trihydroxy-2'-oxopentyl)-amino-4-oxopyrimidine <=> 7,8-Dihydroneopterin 3'-triphosphate. 7,8-Dihydroneopterin 3'-triphosphate + H2O <=> 2,5-Diamino-6-(5'-triphosphoryl-3',4'-trihydroxy-2'-oxopentyl)-amino-4-oxopyrimidine (R04639, EC 3.5.4.16). Catalysed by GTP cyclohydrolase IA: folE.
5) 7,8-Dihydroneopterin 3'-triphosphate <=> Dihydroneopterin phosphate. 7,8-Dihydroneopterin 3'-triphosphate + H2O <=> Dihydroneopterin phosphate + Diphosphate (R04638, EC 3.6.1.67). Catalysed by dihydroneopterin triphosphate diphosphatase: LACPI_0975.
6) Dihydroneopterin phosphate <=> 7,8-Dihydroneopterin. Reaction R04621. No gene is listed for this step.
7) 7,8-Dihydroneopterin <=> 6-(Hydroxymethyl)-7,8-dihydropterin. 7,8-Dihydroneopterin <=> Glycolaldehyde + 6-(Hydroxymethyl)-7,8-dihydropterin (R03504, EC 4.1.2.25). Catalysed by 7,8-dihydroneopterin aldolase/epimerase/oxygenase: folB (LACPI_2069).
8) 6-(Hydroxymethyl)-7,8-dihydropterin <=> 6-Hydroxymethyl-7,8-dihydropterin diphosphate. ATP + 6-(Hydroxymethyl)-7,8-dihydropterin <=> AMP + 6-Hydroxymethyl-7,8-dihydropterin diphosphate (R03503, EC 2.7.6.3). Catalysed by 2-amino-4-hydroxy-6-hydroxymethyldihydropteridine diphosphokinase: folK (LACPI_2068).
9) From the product of step 7: 6-(Hydroxymethyl)-7,8-dihydropterin <=> Dihydropteroate. 6-(Hydroxymethyl)-7,8-dihydropterin + 4-Aminobenzoate <=> Dihydropteroate + H2O (R03066, EC 2.5.1.15). Catalysed by dihydropteroate synthase: LACPI_2066.
10) From the product of step 8: 6-Hydroxymethyl-7,8-dihydropterin diphosphate <=> Dihydropteroate. 6-Hydroxymethyl-7,8-dihydropterin diphosphate + 4-Aminobenzoate <=> Diphosphate + Dihydropteroate (R03067, EC 2.5.1.15). Catalysed by dihydropteroate synthase: LACPI_2066.
11) Dihydropteroate <=> Dihydrofolate. ATP + Dihydropteroate + L-Glutamate <=> ADP + Orthophosphate + Dihydrofolate (R02237, EC 6.3.2.12, 6.3.2.17). Catalysed by dihydrofolate synthase / folylpolyglutamate synthase: LACPI_1152.
12) Dihydrofolate <=> Tetrahydrofolate. Tetrahydrofolate + NAD+ <=> Dihydrofolate + NADH + H+ (R00936, EC 1.5.1.3). Catalysed by dihydrofolate reductase: LACPI_1264. Alternatively: Tetrahydrofolate + NADP+ <=> Dihydrofolate + NADPH + H+ (R00939, EC 1.5.1.3). Catalysed by dihydrofolate reductase: LACPI_1264.

Reaction sequence 3
1) Pyruvate <=> (S)-2-Acetolactate. (S)-2-Acetolactate + CO2 <=> 2 Pyruvate (R00226, EC 2.2.1.6). Catalysed by acetolactate synthase I/II/III large subunit: ilvB (LACPI_0280), alsS (LACPI_1143); acetolactate synthase I/III small subunit: ilvH (LACPI_0281).
2) (S)-2-Acetolactate <=> 3-Hydroxy-3-methyl-2-oxobutanoic acid (R05071, EC 1.1.1.86). Catalysed by ketol-acid reductoisomerase: ilvC (LACPI_0282).
3) 3-Hydroxy-3-methyl-2-oxobutanoic acid => (R)-2,3-Dihydroxy-3-methylbutanoate. (R)-2,3-Dihydroxy-3-methylbutanoate + NADP+ <=> 3-Hydroxy-3-methyl-2-oxobutanoic acid + NADPH + H+ (R04440, EC 1.1.1.86). Catalysed by ketol-acid reductoisomerase: ilvC.
- Alternative to steps 2-3: (S)-2-Acetolactate => (R)-2,3-Dihydroxy-3-methylbutanoate. (R)-2,3-Dihydroxy-3-methylbutanoate + NADP+ <=> (S)-2-Acetolactate + NADPH + H+ (R04439, EC 1.1.1.86). Catalysed by ketol-acid reductoisomerase: ilvC.
4) (R)-2,3-Dihydroxy-3-methylbutanoate <=> 3-Methyl-2-oxobutanoic acid. (R)-2,3-Dihydroxy-3-methylbutanoate <=> 3-Methyl-2-oxobutanoic acid + H2O (R04441, EC 4.2.1.9). Catalysed by dihydroxy-acid dehydratase: ilvD (LACPI_0278).
5) 3-Methyl-2-oxobutanoic acid <=> L-Valine. L-Valine + 2-Oxoglutarate <=> 3-Methyl-2-oxobutanoic acid + L-Glutamate (R01214, EC 2.6.1.42). Catalysed by branched-chain amino acid aminotransferase: ilvE (LACPI_1202).
6) New starting compound: 2-Oxobutanoate <=> (S)-2-Aceto-2-hydroxybutanoate. Pyruvate + 2-Oxobutanoate <=> (S)-2-Aceto-2-hydroxybutanoate + CO2 (R08648, EC 2.2.1.6). Catalysed by acetolactate synthase I/II/III large subunit: ilvB, alsS; acetolactate synthase I/III small subunit: ilvH.
7) (S)-2-Aceto-2-hydroxybutanoate <=> (R)-3-Hydroxy-3-methyl-2-oxopentanoate (R05069, EC 1.1.1.86). Catalysed by ketol-acid reductoisomerase: ilvC.
8) (R)-3-Hydroxy-3-methyl-2-oxopentanoate => (R)-2,3-Dihydroxy-3-methylpentanoate. (R)-2,3-Dihydroxy-3-methylpentanoate + NADP+ <=> (R)-3-Hydroxy-3-methyl-2-oxopentanoate + NADPH + H+ (R05068, EC 1.1.1.86). Catalysed by ketol-acid reductoisomerase: ilvC.
9) (R)-2,3-Dihydroxy-3-methylpentanoate <=> (S)-3-Methyl-2-oxopentanoic acid. (R)-2,3-Dihydroxy-3-methylpentanoate <=> (S)-3-Methyl-2-oxopentanoic acid + H2O (R05070, EC 4.2.1.9). Catalysed by dihydroxy-acid dehydratase: ilvD.
10) (S)-3-Methyl-2-oxopentanoic acid <=> L-Isoleucine. L-Isoleucine + 2-Oxoglutarate <=> (S)-3-Methyl-2-oxopentanoic acid + L-Glutamate (R02199, EC 2.6.1.42). Catalysed by branched-chain amino acid aminotransferase: ilvE.

Reaction sequence 4
1) 5-Phospho-alpha-D-ribose 1-diphosphate + L-Glutamine <=> 5-Phosphoribosylamine. 5-Phosphoribosylamine + Diphosphate + L-Glutamate <=> L-Glutamine + 5-Phospho-alpha-D-ribose 1-diphosphate + H2O (R01072, EC 2.4.2.14). Catalysed by amidophosphoribosyltransferase: purF (LACPI_1544).
2) 5-Phosphoribosylamine <=> 5'-Phosphoribosylglycinamide. ATP + 5-Phosphoribosylamine + Glycine <=> ADP + Orthophosphate + 5'-Phosphoribosylglycinamide (R04144, EC 6.3.4.13). Catalysed by phosphoribosylamine---glycine ligase: purD (LACPI_1493).
3) 5'-Phosphoribosylglycinamide <=> 5'-Phosphoribosyl-N-formylglycinamide. 10-Formyltetrahydrofolate + 5'-Phosphoribosylglycinamide <=> Tetrahydrofolate + 5'-Phosphoribosyl-N-formylglycinamide (R04325, EC 2.1.2.2). Catalysed by phosphoribosylglycinamide formyltransferase 1: purN (LACPI_1058).
4) 5'-Phosphoribosyl-N-formylglycinamide <=> 2-(Formamido)-N1-(5'-phosphoribosyl)acetamidine. ATP + 5'-Phosphoribosyl-N-formylglycinamide + L-Glutamine + H2O <=> ADP + Orthophosphate + 2-(Formamido)-N1-(5'-phosphoribosyl)acetamidine + L-Glutamate (R04463, EC 6.3.5.3). Catalysed by phosphoribosylformylglycinamidine synthase: purL (LACPI_1032).
5) 2-(Formamido)-N1-(5'-phosphoribosyl)acetamidine <=> Aminoimidazole ribotide. ATP + 2-(Formamido)-N1-(5'-phosphoribosyl)acetamidine <=> ADP + Orthophosphate + Aminoimidazole ribotide (R04208, EC 6.3.3.1). Catalysed by phosphoribosylformylglycinamidine cyclo-ligase: purM (LACPI_1057).
6) Aminoimidazole ribotide <=> 5-Carboxyamino-1-(5-phospho-D-ribosyl)imidazole. ATP + Aminoimidazole ribotide + HCO3- <=> ADP + Orthophosphate + 5-Carboxyamino-1-(5-phospho-D-ribosyl)imidazole (R07404, EC 6.3.4.18). Catalysed by 5-(carboxyamino)imidazole ribonucleotide synthase: purK (LACPI_1491).
7) 5-Carboxyamino-1-(5-phospho-D-ribosyl)imidazole <=> 1-(5-Phospho-D-ribosyl)-5-amino-4-imidazolecarboxylate (R07405, EC 5.4.99.18). Catalysed by 5-(carboxyamino)imidazole ribonucleotide mutase: purE (LACPI_1492).
8) 1-(5-Phospho-D-ribosyl)-5-amino-4-imidazolecarboxylate <=> 1-(5'-Phosphoribosyl)-5-amino-4-(N-succinocarboxamide)-imidazole. ATP + 1-(5-Phospho-D-ribosyl)-5-amino-4-imidazolecarboxylate + L-Aspartate <=> ADP + Orthophosphate + 1-(5'-Phosphoribosyl)-5-amino-4-(N-succinocarboxamide)-imidazole (R04591, EC 6.3.2.6). Catalysed by phosphoribosylaminoimidazole-succinocarboxamide synthase: purC (LACPI_1031).
9) 1-(5'-Phosphoribosyl)-5-amino-4-(N-succinocarboxamide)-imidazole <=> 1-(5'-Phosphoribosyl)-5-amino-4-imidazolecarboxamide. 1-(5'-Phosphoribosyl)-5-amino-4-(N-succinocarboxamide)-imidazole <=> Fumarate + 1-(5'-Phosphoribosyl)-5-amino-4-imidazolecarboxamide (R04559, EC 4.3.2.2). Catalysed by adenylosuccinate lyase: purB (LACPI_1490).
10) 1-(5'-Phosphoribosyl)-5-amino-4-imidazolecarboxamide <=> 1-(5'-Phosphoribosyl)-5-formamido-4-imidazolecarboxamide. 10-Formyltetrahydrofolate + 1-(5'-Phosphoribosyl)-5-amino-4-imidazolecarboxamide <=> Tetrahydrofolate + 1-(5'-Phosphoribosyl)-5-formamido-4-imidazolecarboxamide (R04560, EC 2.1.2.3). Catalysed by phosphoribosylaminoimidazolecarboxamide formyltransferase / IMP cyclohydrolase: purH (LACPI_1282).
11) 1-(5'-Phosphoribosyl)-5-formamido-4-imidazolecarboxamide <=> IMP. IMP + H2O <=> 1-(5'-Phosphoribosyl)-5-formamido-4-imidazolecarboxamide (R01127, EC 3.5.4.10). Catalysed by phosphoribosylaminoimidazolecarboxamide formyltransferase / IMP cyclohydrolase: purH.

Reaction sequence 5
1) 5-Phospho-alpha-D-ribose 1-diphosphate <=> 1-(5-Phospho-D-ribosyl)-ATP. 1-(5-Phospho-D-ribosyl)-ATP + Diphosphate <=> ATP + 5-Phospho-alpha-D-ribose 1-diphosphate (R01071, EC 2.4.2.17). Catalysed by ATP phosphoribosyltransferase: hisG (LACPI_0027); ATP phosphoribosyltransferase regulatory subunit: hisZ (LACPI_0026).
2) 1-(5-Phospho-D-ribosyl)-ATP <=> Phosphoribosyl-AMP. 1-(5-Phospho-D-ribosyl)-ATP + H2O <=> Phosphoribosyl-AMP + Diphosphate (R04035, EC 3.6.1.31). Catalysed by phosphoribosyl-ATP pyrophosphohydrolase: hisE (LACPI_0035).
3) Phosphoribosyl-AMP <=> 5-(5-Phospho-D-ribosylaminoformimino)-1-(5-phosphoribosyl)-imidazole-4-carboxamide. Phosphoribosyl-AMP + H2O <=> 5-(5-Phospho-D-ribosylaminoformimino)-1-(5-phosphoribosyl)-imidazole-4-carboxamide (R04037, EC 3.5.4.19). Catalysed by phosphoribosyl-AMP cyclohydrolase: hisI (LACPI_0034).
4) 5-(5-Phospho-D-ribosylaminoformimino)-1-(5-phosphoribosyl)-imidazole-4-carboxamide <=> N-(5'-Phospho-D-1'-ribulosylformimino)-5-amino-1-(5''-phospho-D-ribosyl)-4-imidazolecarboxamide (R04640, EC 5.3.1.16). Catalysed by phosphoribosylformimino-5-aminoimidazole carboxamide ribotide isomerase: hisA (LACPI_0032).
5) N-(5'-Phospho-D-1'-ribulosylformimino)-5-amino-1-(5''-phospho-D-ribosyl)-4-imidazolecarboxamide <=> D-erythro-1-(Imidazol-4-yl)glycerol 3-phosphate. N-(5'-Phospho-D-1'-ribulosylformimino)-5-amino-1-(5''-phospho-D-ribosyl)-4-imidazolecarboxamide + L-Glutamine <=> D-erythro-1-(Imidazol-4-yl)glycerol 3-phosphate + 1-(5'-Phosphoribosyl)-5-amino-4-imidazolecarboxamide + L-Glutamate (R04558, EC 4.3.2.10). Catalysed by imidazole glycerol-phosphate synthase subunit HisF: hisF (LACPI_0033); imidazole glycerol-phosphate synthase subunit HisH: hisH (LACPI_0031).
6) D-erythro-1-(Imidazol-4-yl)glycerol 3-phosphate <=> 3-(Imidazol-4-yl)-2-oxopropyl phosphate. D-erythro-1-(Imidazol-4-yl)glycerol 3-phosphate <=> 3-(Imidazol-4-yl)-2-oxopropyl phosphate + H2O (R03457, EC 4.2.1.19). Catalysed by imidazoleglycerol-phosphate dehydratase: hisB (LACPI_0030).
7) 3-(Imidazol-4-yl)-2-oxopropyl phosphate <=> L-Histidinol phosphate. L-Histidinol phosphate + 2-Oxoglutarate <=> 3-(Imidazol-4-yl)-2-oxopropyl phosphate + L-Glutamate (R03243, EC 2.6.1.9). Catalysed by histidinol-phosphate aminotransferase: hisC (LACPI_0025).
8) L-Histidinol phosphate <=> L-Histidinol. L-Histidinol phosphate + H2O <=> L-Histidinol + Orthophosphate (R03013, EC 3.1.3.15). Catalysed by histidinol-phosphatase (PHP family): hisJ (LACPI_1671).
9) L-Histidinol <=> L-Histidinal. L-Histidinol + NAD+ <=> L-Histidinal + NADH + H+ (R03012, EC 1.1.1.23). Catalysed by histidinol dehydrogenase: hisD (LACPI_0028).
10) L-Histidinal <=> L-Histidine. L-Histidinal + H2O + NAD+ <=> L-Histidine + NADH + H+ (R01163, EC 1.1.1.23). Catalysed by histidinol dehydrogenase: hisD.

Reaction sequence 6
1) alpha-D-Glucose <=> alpha-D-Glucose 6-phosphate. ATP + alpha-D-Glucose <=> ADP + alpha-D-Glucose 6-phosphate (R01786, EC 2.7.1.2). Catalysed by glucokinase: glcK (LACPI_1414).
2) alpha-D-Glucose 6-phosphate <=> D-Fructose 6-phosphate (R13199, EC 5.3.1.9). Catalysed by glucose-6-phosphate isomerase: pgi (LACPI_1684).
3) D-Fructose 6-phosphate <=> D-Fructose 1,6-bisphosphate. ATP + D-Fructose 6-phosphate <=> ADP + D-Fructose 1,6-bisphosphate (R00756, EC 2.7.1.11). Catalysed by 6-phosphofructokinase 1: pfkA (LACPI_1267).
4) D-Fructose 1,6-bisphosphate <=> Glycerone phosphate + D-Glyceraldehyde 3-phosphate (R01068, EC 4.1.2.13). Catalysed by fructose-bisphosphate aldolase, class II: gatY (LACPI_0926), fba (LACPI_1728).
5) Glycerone phosphate <=> D-Glyceraldehyde 3-phosphate. D-Glyceraldehyde 3-phosphate <=> Glycerone phosphate (R01015, EC 5.3.1.1). Catalysed by triosephosphate isomerase (TIM): tpiA (LACPI_1896).
6) D-Glyceraldehyde 3-phosphate <=> 3-Phospho-D-glyceroyl phosphate. D-Glyceraldehyde 3-phosphate + Orthophosphate + NAD+ <=> 3-Phospho-D-glyceroyl phosphate + NADH + H+ (R01061, EC 1.2.1.12). Catalysed by glyceraldehyde 3-phosphate dehydrogenase (phosphorylating): gap (LACPI_0285).
7) 3-Phospho-D-glyceroyl phosphate <=> 3-Phospho-D-glycerate. ATP + 3-Phospho-D-glycerate <=> ADP + 3-Phospho-D-glyceroyl phosphate (R01512, EC 2.7.2.3). Catalysed by phosphoglycerate kinase: pgk (LACPI_0157).
8) 3-Phospho-D-glycerate <=> 2-Phospho-D-glycerate. 2-Phospho-D-glycerate <=> 3-Phospho-D-glycerate (R01518, EC 5.4.2.11). Catalysed by 2,3-bisphosphoglycerate-dependent phosphoglycerate mutase: gpmA (LACPI_1874).
9) 2-Phospho-D-glycerate <=> Phosphoenolpyruvate. 2-Phospho-D-glycerate <=> Phosphoenolpyruvate + H2O (R00658, EC 4.2.1.11). Catalysed by enolase 1/2/3: eno (LACPI_1739).
10) Phosphoenolpyruvate <=> Pyruvate. ATP + Pyruvate <=> ADP + Phosphoenolpyruvate (R00200, EC 2.7.1.40). Catalysed by pyruvate kinase: pyk (LACPI_1266).

Reaction sequence 7
1) GTP <=> 2,5-Diamino-6-(5-phospho-D-ribosylamino)pyrimidin-4(3H)-one. GTP + 4 H2O <=> Formate + 2,5-Diamino-6-(5-phospho-D-ribosylamino)pyrimidin-4(3H)-one + 2 Orthophosphate (R00425, EC 3.5.4.25). Catalysed by 3,4-dihydroxy 2-butanone 4-phosphate synthase / GTP cyclohydrolase II: LACPI_1386.
2) 2,5-Diamino-6-(5-phospho-D-ribosylamino)pyrimidin-4(3H)-one <=> 5-Amino-6-(5'-phosphoribosylamino)uracil. 2,5-Diamino-6-(5-phospho-D-ribosylamino)pyrimidin-4(3H)-one + H2O <=> 5-Amino-6-(5'-phosphoribosylamino)uracil + Ammonia (R03459, EC 3.5.4.26). Catalysed by diaminohydroxyphosphoribosylaminopyrimidine deaminase / 5-amino-6-(5-phosphoribosylamino)uracil reductase: ribD (LACPI_1388).
3) 5-Amino-6-(5'-phosphoribosylamino)uracil <=> 5-Amino-6-(5'-phospho-D-ribitylamino)uracil. 5-Amino-6-(5'-phospho-D-ribitylamino)uracil + NADP+ <=> 5-Amino-6-(5'-phosphoribosylamino)uracil + NADPH + H+ (R03458, EC 1.1.1.193). Catalysed by diaminohydroxyphosphoribosylaminopyrimidine deaminase / 5-amino-6-(5-phosphoribosylamino)uracil reductase: ribD.
4) 5-Amino-6-(5'-phospho-D-ribitylamino)uracil <=> 5-Amino-6-(1-D-ribitylamino)uracil. 5-Amino-6-(5'-phospho-D-ribitylamino)uracil + H2O <=> 5-Amino-6-(1-D-ribitylamino)uracil + Orthophosphate (R07280, EC 3.1.3.104). Catalysed by 5-amino-6-(5-phospho-D-ribitylamino)uracil phosphatase: LACPI_1550.
5) New starting compound: D-Ribulose 5-phosphate <=> L-3,4-Dihydroxybutan-2-one 4-phosphate. D-Ribulose 5-phosphate <=> L-3,4-Dihydroxybutan-2-one 4-phosphate + Formate (R07281, EC 4.1.99.12). Catalysed by 3,4-dihydroxy 2-butanone 4-phosphate synthase / GTP cyclohydrolase II: LACPI_1386.
6) 5-Amino-6-(1-D-ribitylamino)uracil + L-3,4-Dihydroxybutan-2-one 4-phosphate <=> 6,7-Dimethyl-8-(D-ribityl)lumazine. 5-Amino-6-(1-D-ribitylamino)uracil + L-3,4-Dihydroxybutan-2-one 4-phosphate <=> 6,7-Dimethyl-8-(D-ribityl)lumazine + 2 H2O + Orthophosphate (R04457, EC 2.5.1.78). Catalysed by 6,7-dimethyl-8-ribityllumazine synthase: ribH (LACPI_1385).
7) 6,7-Dimethyl-8-(D-ribityl)lumazine <=> Riboflavin. 2 6,7-Dimethyl-8-(D-ribityl)lumazine <=> Riboflavin + 5-Amino-6-(1-D-ribitylamino)uracil (R00066, EC 2.5.1.9). Catalysed by riboflavin synthase: ribE (LACPI_1387).
8) Riboflavin <=> FMN. ATP + Riboflavin <=> ADP + FMN (R00549, EC 2.7.1.26). Catalysed by riboflavin kinase / FMN adenylyltransferase: ribF (LACPI_1340).
9) FMN <=> FAD. ATP + FMN <=> Diphosphate + FAD (R00161, EC 2.7.7.2). Catalysed by riboflavin kinase / FMN adenylyltransferase: ribF.

Reaction sequence 8 (genes listed for only part of it)
1) L-Aspartate <=> 4-Phospho-L-aspartate. ATP + L-Aspartate <=> ADP + 4-Phospho-L-aspartate (R00480, EC 2.7.2.4). Catalysed by aspartate kinase: LACPI_1650.
2) 4-Phospho-L-aspartate <=> L-Aspartate 4-semialdehyde. L-Aspartate 4-semialdehyde + Orthophosphate + NADP+ <=> 4-Phospho-L-aspartate + NADPH + H+ (R02291, EC 1.2.1.11). Catalysed by aspartate-semialdehyde dehydrogenase: LACPI_1013.
3) L-Aspartate 4-semialdehyde <=> L-Homoserine. L-Homoserine + NAD+ <=> L-Aspartate 4-semialdehyde + NADH + H+ (R01773, EC 1.1.1.3). Catalysed by homoserine dehydrogenase: LACPI_1260. Alternatively: L-Homoserine + NADP+ <=> L-Aspartate 4-semialdehyde + NADPH + H+ (R01775, EC 1.1.1.3). Catalysed by homoserine dehydrogenase: LACPI_1260.
4) L-Homoserine <=> O-Succinyl-L-homoserine. Succinyl-CoA + L-Homoserine <=> CoA + O-Succinyl-L-homoserine (R01777, EC 2.3.1.46). Catalysed by homoserine O-succinyltransferase/O-acetyltransferase: LACPI_1045.
5) O-Succinyl-L-homoserine <=> L-Cystathionine. O-Succinyl-L-homoserine + L-Cysteine <=> L-Cystathionine + Succinate (R03260, EC 2.5.1.48). Catalysed by cystathionine gamma-synthase: metI2 (LACPI_0578).
6) From the product of step 3: L-Homoserine <=> O-Phospho-L-homoserine. ATP + L-Homoserine <=> ADP + O-Phospho-L-homoserine (R01771, EC 2.7.1.39). Catalysed by homoserine kinase: thrB (LACPI_1259).
7) O-Phospho-L-homoserine <=> L-Cystathionine. Reaction R13363. No gene is listed for this step.
8) L-Cystathionine <=> L-Homocysteine. L-Cystathionine + H2O <=> L-Homocysteine + Ammonia + Pyruvate (R01286, EC 4.4.1.13). Catalysed by cysteine-S-conjugate beta-lyase: patB (LACPI_0579).
9) L-Homocysteine <=> L-Methionine. 5-Methyltetrahydropteroyltri-L-glutamate + L-Homocysteine <=> Tetrahydropteroyltri-L-glutamate + L-Methionine (R04405, EC 2.1.1.14). Catalysed by 5-methyltetrahydropteroyltriglutamate--homocysteine methyltransferase: LACPI_1093.

Reaction sequence 9
1) ADP <=> dADP. dADP + Thioredoxin disulfide + H2O <=> Thioredoxin + ADP (R02017, EC 1.17.4.1). Catalysed by ribonucleoside-diphosphate reductase alpha chain: nrdE (LACPI_1228); ribonucleoside-diphosphate reductase beta chain: nrdF (LACPI_1229).
2) dADP <=> dATP. ATP + dADP <=> ADP + dATP (R01137, EC 2.7.4.6). Catalysed by nucleoside-diphosphate kinase: ndk (LACPI_1367).
3) New starting compound: GDP <=> dGDP. dGDP + Thioredoxin disulfide + H2O <=> GDP + Thioredoxin (R02019, EC 1.17.4.1). Catalysed by ribonucleoside-diphosphate reductase alpha chain: nrdE; ribonucleoside-diphosphate reductase beta chain: nrdF.
4) dGDP <=> dGTP. ATP + dGDP <=> ADP + dGTP (R01857, EC 2.7.4.6). Catalysed by nucleoside-diphosphate kinase: ndk.
5) New starting compound: CDP <=> dCDP. dCDP + Thioredoxin disulfide + H2O <=> Thioredoxin + CDP (R02024, EC 1.17.4.1). Catalysed by ribonucleoside-diphosphate reductase alpha chain: nrdE; ribonucleoside-diphosphate reductase beta chain: nrdF.
6) dCDP <=> dCTP. ATP + dCDP <=> ADP + dCTP (R02326, EC 2.7.4.6). Catalysed by nucleoside-diphosphate kinase: ndk.
7) New starting compound: UDP <=> dUDP. dUDP + Thioredoxin disulfide + H2O <=> Thioredoxin + UDP (R02018, EC 1.17.4.1). Catalysed by ribonucleoside-diphosphate reductase alpha chain: nrdE; ribonucleoside-diphosphate reductase beta chain: nrdF.
8) dUDP <=> dUTP. ATP + dUDP <=> ADP + dUTP (R02331, EC 2.7.4.6). Catalysed by nucleoside-diphosphate kinase: ndk.

Reaction sequence 10
1) Oxaloacetate + Acetyl-CoA <=> Citrate. Citrate + CoA <=> Acetyl-CoA + H2O + Oxaloacetate (R00351, EC 2.3.3.1). Catalysed by citrate synthase: LACPI_1331.
2) Citrate <=> Isocitrate. Citrate <=> cis-Aconitate + H2O (R01325, EC 4.2.1.3). Catalysed by aconitate hydratase: citB (LACPI_1330). Then: Isocitrate <=> cis-Aconitate + H2O (R01900, EC 4.2.1.3). Catalysed by aconitate hydratase: citB. Alternatively: Citrate <=> Isocitrate (R01324, EC 4.2.1.3). Catalysed by aconitate hydratase: citB.

Name of this pathway: Metabolic pathways - Pseudolactococcus piscium
KEGG pathway lpk01100
Class: Pathway map
